One subsystem of AGORA2 Ruminococcus nov ERR2230055, a genome-scale metabolic model of Ruminococcus nov ERR2230055, version 2.01: 5 reactions and 6 genes.

1. glutamate racemase, EC 5.1.1.3
   D-Glutamate <-> L-glutamate  (cytosol)
   Genes: ERR2230055.contigs.RAST.CDS.413
   MetaNetX MNXR31606

2. Glutamine Synthetase, EC 6.3.1.2
   ATP + L-glutamate + Ammonium -> ADP + L-glutamine + proton + hydrogenphosphate  (cytosol)
   Genes: ERR2230055.contigs.RAST.CDS.344
   Rhea 16172; KEGG R00253; MetaNetX MNXR100024

3. glutaminase, EC 1.4.1.13, 1.4.7.1, 3.5.1.2, 3.5.1.38, 4.3.3.6, 6.3.4.2, 6.3.5.2, 6.3.5.4, 6.3.5.5
   L-glutamine + Water -> L-glutamate + Ammonium  (cytosol)
   Genes: ERR2230055.contigs.RAST.CDS.550
   Rhea 15892; KEGG R00256; MetaNetX MNXR100030

4. glutamate dehydrogenase (NADP), EC 1.4.1.4
   L-glutamate + Water + Nicotinamide adenine dinucleotide phosphate <-> 2-Oxoglutarate + proton + Nicotinamide adenine dinucleotide phosphate - reduced + Ammonium  (cytosol)
   Genes: ERR2230055.contigs.RAST.CDS.3016
   MetaNetX MNXR82980

5. L-Glutamate:NADP+ oxidoreductase (transaminating), EC 1.4.1.13
   2 L-glutamate + Nicotinamide adenine dinucleotide phosphate <-> 2-Oxoglutarate + L-glutamine + proton + Nicotinamide adenine dinucleotide phosphate - reduced  (cytosol)
   Genes: ERR2230055.contigs.RAST.CDS.199 and ERR2230055.contigs.RAST.CDS.2029
   MetaNetX MNXR31609

Genes: ERR2230055.contigs.RAST.CDS.344, ERR2230055.contigs.RAST.CDS.3016, ERR2230055.contigs.RAST.CDS.550, ERR2230055.contigs.RAST.CDS.199, ERR2230055.contigs.RAST.CDS.2029, ERR2230055.contigs.RAST.CDS.413

Subsystem: Glutamate metabolism